KT2440-Final (SBRG/Pseudomonas_putida_GEMs): Folate Metabolism
Organism: Pseudomonas putida KT2440
11 reactions and 21 genes.
The model file names no subsystems; reactions are grouped by the subsystem or pathway that their identifiers have in BiGG, VMH, KEGG or MetaCyc, so a group may be only a fragment of its pathway.

1. Glycolaldehyde dehydrogenase (GCALDD), EC 1.2.1.21
   Glycolaldehyde + H2O + Nicotinamide adenine dinucleotide => Glycolate + 2 H+ + Nicotinamide adenine dinucleotide - reduced  (cytosol)
   Genes: aldB-II [PP_2680] or aldB-I [PP_0545]

2. 2 amino 4 hydroxy 6 hydroxymethyldihydropteridine diphosphokinase (HPPK), EC 2.7.6.3
   2 Amino 4 hydroxy 6 hydroxymethyl 7 8 dihydropteridine + ATP => 2 Amino 4 hydroxy 6 hydroxymethyl 7 8 dihydropteridine diphosphate + AMP + H+  (cytosol)
   Genes: folK [PP_4698] or PP_0393
   MetaNetX MNXR100693

3. dihydropteroate synthase (FOLD3), EC 2.5.1.15
   2 Amino 4 hydroxy 6 hydroxymethyl 7 8 dihydropteridine diphosphate + 4-Aminobenzoate => Dihydropteroate + Diphosphate  (cytosol)
   Genes: folP [PP_4717]

4. 5 formethyltetrahydrofolate cyclo ligase (FTHFCL), EC 6.3.3.2
   5-Formyltetrahydrofolate + ATP => ADP + 5,10-Methenyltetrahydrofolate + Phosphate  (cytosol)
   Genes: fau [PP_5203]

5. methenyltetrahydrofolate cyclohydrolase (MTHFC), EC 3.5.4.9
   H2O + 5,10-Methenyltetrahydrofolate <=> 10-Formyltetrahydrofolate + H+  (cytosol)
   Genes: folD-II [PP_2265] or folD-I [PP_1945]

6. formyltetrahydrofolate deformylase (FTHFD), EC 3.5.1.10
   10-Formyltetrahydrofolate + H2O => Formate + H+ + 5,6,7,8-Tetrahydrofolate  (cytosol)
   Genes: purU-I [PP_0327] or purU-II [PP_1367] or purU-III [PP_1943]

7. Glycine Cleavage System (GLYCL), EC 1.4.4.2, 1.8.1.4, 2.1.2.10
   Glycine + Nicotinamide adenine dinucleotide + 5,6,7,8-Tetrahydrofolate => CO2 + 5,10-Methylenetetrahydrofolate + Nicotinamide adenine dinucleotide - reduced + Ammonium  (cytosol)
   Genes: (gcvH-II [PP_5193] and gcvP-II [PP_5192] and gcvT-II [PP_5194] and lpdG [PP_4187]) or (gcvH-I [PP_0989] and gcvP-I [PP_0988] and gcvT-I [PP_0986] and lpdG [PP_4187])

8. methylenetetrahydrofolate dehydrogenase NADP (MTHFD), EC 1.5.1.5
   5,10-Methylenetetrahydrofolate + Nicotinamide adenine dinucleotide phosphate <=> 5,10-Methenyltetrahydrofolate + Nicotinamide adenine dinucleotide phosphate - reduced  (cytosol)
   Genes: folD-I [PP_1945] or folD-II [PP_2265]

9. Tetrahydrofolate aminomethyltransferase (THFAT), EC 2.1.2.10
   H2O + 5,10-Methenyltetrahydrofolate => 5-Formyltetrahydrofolate + H+  (cytosol)
   Genes: glyA-II [PP_0671] or glyA-I [PP_0322]

10. Aminomethyltransferase (FOMETRi), EC 2.1.2.10
   5-Formyltetrahydrofolate + H+ => H2O + 5,10-Methenyltetrahydrofolate  (cytosol)
   Genes: gcvT-I [PP_0986] or gcvT-II [PP_5194]

11. 5 10 methylenetetrahydrofolate reductase NADH (MTHFR2), EC 1.5.1.20
   2 H+ + 5,10-Methylenetetrahydrofolate + Nicotinamide adenine dinucleotide - reduced => 5-Methyltetrahydrofolate + Nicotinamide adenine dinucleotide  (cytosol)
   Genes: metF [PP_4977]